One subsystem of nodulatedPlant (diCenzo-Lab/011_2023_Soybean_FBA), a genome-scale metabolic model of an organism or community that the file does not name: 16 reactions and 31 genes.
The model file names no subsystems; reactions are grouped by the subsystem or pathway that their identifiers have in BiGG, VMH, KEGG or MetaCyc, so a group may be only a fragment of its pathway.

reaction | equation | compartment | EC | gene rule | PMID
Bacteroid_PHEOOR | Bacteroid_o2 + Bacteroid_phe__L -> Bacteroid_co2 + Bacteroid_h2o + Bacteroid_pad | cytosol | - | Bacteroid_blr0778 | -
Bacteroid_DAAD | Bacteroid_acceptor + Bacteroid_h2o + Bacteroid_phe__D -> Bacteroid_donorh2 + Bacteroid_nh3 + Bacteroid_phpyr | cytosol | - | Bacteroid_bll4301 or Bacteroid_bll6812 or Bacteroid_blr2222 | -
Bacteroid_PHETA2 | Bacteroid_akg + Bacteroid_phe__D <-> Bacteroid_glu__D + Bacteroid_phpyr | cytosol | - | Bacteroid_bll7596 | -
Bacteroid_ECOAHt2 | Bacteroid_23dhacoa + Bacteroid_h2o -> Bacteroid_3hadpcoa | cytosol | - | Bacteroid_bll3036 or Bacteroid_blr3445 or Bacteroid_blr3956 or Bacteroid_blr7268 | -
Bacteroid_HADPCOADH3 | Bacteroid_3hadpcoa + Bacteroid_nad -> Bacteroid_h + Bacteroid_nadh + Bacteroid_oxadpcoa | cytosol | - | Bacteroid_bll6223 or Bacteroid_blr1379 or Bacteroid_blr6087 | -
Bacteroid_EDACI | Bacteroid_2edaccoa <-> Bacteroid_2oxpaccoa + 4 Bacteroid_h | cytosol | - | Bacteroid_bll0143 or Bacteroid_blr2230 or Bacteroid_blr2943 | -
Bacteroid_OYCH | Bacteroid_2oxpaccoa + Bacteroid_h2o -> Bacteroid_3oxdhscoasa | cytosol | - | - | -
Bacteroid_ODCSOR | Bacteroid_3oxdhscoasa + Bacteroid_h2o + Bacteroid_nadp -> Bacteroid_3oxdhscoa + 2 Bacteroid_h + Bacteroid_nadph | cytosol | - | - | -
Bacteroid_DACADHT | Bacteroid_3oxdhscoa + Bacteroid_coa -> Bacteroid_23dhacoa + Bacteroid_accoa | cytosol | - | Bacteroid_bll0143 or Bacteroid_blr2230 or Bacteroid_blr2943 | -
Bacteroid_PACCOAE | 5 Bacteroid_h + Bacteroid_nadph + Bacteroid_o2 + Bacteroid_phaccoa -> Bacteroid_2edaccoa + Bacteroid_h2o + Bacteroid_nadp | cytosol | - | Bacteroid_blr2891 and Bacteroid_blr2893 and Bacteroid_blr2894 and Bacteroid_blr2895 and Bacteroid_bsr2892 | -
Bacteroid_PADAH | Bacteroid_h2o + Bacteroid_pad -> Bacteroid_nh3 + Bacteroid_pac | cytosol | - | Bacteroid_bll0198 or Bacteroid_bll0246 or Bacteroid_bll2914 or Bacteroid_bll3874 or Bacteroid_bll5806 or Bacteroid_bll6733 or Bacteroid_blr0973 or Bacteroid_blr7896 | -
Bacteroid_PAC3HO | Bacteroid_pac -> Bacteroid_3hoxpac | cytosol | - | - | -
Bacteroid_PAC4HO | Bacteroid_pac -> Bacteroid_4hphac | cytosol | - | - | -
Bacteroid_PACCOAL | Bacteroid_atp + Bacteroid_coa + Bacteroid_pac -> Bacteroid_amp + Bacteroid_phaccoa + Bacteroid_ppi | cytosol | - | Bacteroid_blr2897 or Bacteroid_blr5969 | -
Bacteroid_PHACTE | Bacteroid_h2o + Bacteroid_phaccoa -> Bacteroid_coa + Bacteroid_h + Bacteroid_pac | cytosol | - | Bacteroid_blr2896 | -
Bacteroid_3OXACOA | Bacteroid_coa + Bacteroid_oxadpcoa -> Bacteroid_accoa + Bacteroid_succoa | cytosol | - | - | -

Genes: Bacteroid_bll4301, Bacteroid_bll6812, Bacteroid_blr2222, Bacteroid_bll0143, Bacteroid_blr2230, Bacteroid_blr2943, Bacteroid_bll3036, Bacteroid_blr3445, Bacteroid_blr3956, Bacteroid_blr7268, Bacteroid_bll6223, Bacteroid_blr1379, Bacteroid_blr6087, Bacteroid_blr2891, Bacteroid_blr2893, Bacteroid_blr2894, Bacteroid_blr2895, Bacteroid_bsr2892, Bacteroid_blr2897, Bacteroid_blr5969, Bacteroid_bll0198, Bacteroid_bll0246, Bacteroid_bll2914, Bacteroid_bll3874, Bacteroid_bll5806, Bacteroid_bll6733, Bacteroid_blr0973, Bacteroid_blr7896, Bacteroid_blr2896, Bacteroid_blr0778, Bacteroid_bll7596

Subsystem: bja00360